Organism: Bos taurus
Category: Metabolite Pathway / Metabolic
Propagated by homology from SMP0024240

Summary
A triglyceride (TG, triacylglycerol, TAG, or triacylglyceride) is an ester derived from glycerol and three fatty acids. Triglycerides are the main constituents of body fat in humans and other animals, as well as vegetable fat. They are also present in the blood to enable the bidirectional transference of adipose fat and blood glucose from the liver, and are a major component of human skin oils. (Wikipedia) De novo biosynthesis of triglycerides is also known as the phosphatidic acid pathway, and it is mainly associated with the liver and adipose tissue. All membrane-localized enzymes are coloured dark green in the image. First, dihydroxyacetone phosphate (or glycerone phosphate) from glycolysis is used by the cytosolic enzyme glycerol-3-phosphate dehydrogenase [NAD(+)] to synthesize sn-glycerol 3-phosphate. Second, the mitochondrial outer membrane enzyme glycerol-3-phosphate acyltransferase esterifies an acyl-group to the sn-1 position of sn-glycerol 3-phosphate to form 1-acyl-sn-glycerol 3-phosphate (lysophosphatidic acid or LPA). The next three steps are localized to the endoplasmic reticulum membrane. The enzyme 1-acyl-sn-glycerol-3-phosphate acyltransferase converts LPA into phosphatidic acid (1,2-diacyl-sn-glycerol 3-phosphate) by esterifying an acyl-group to the sn-2 position of the glycerol backbone. Next, magnesium-dependent phosphatidate phosphatase catalyzes the conversion of phosphatidic acid into diacylglycerol. Last, the enzyme diacylglycerol O-acyltransferase synthesizes triacylglycerol from diacylglycerol and a fatty acyl-CoA.

Reactions among these elements
1. Dihydroxyacetone phosphate + NADH => Glycerol 3-phosphate + NAD; catalyst: Glycerol-3-phosphate dehydrogenase [NAD(+)], cytoplasmic (GPD1)
2. Linoleoyl-CoA + Glycerol 3-phosphate => Coenzyme A + LysoPA(18:2(9Z,12Z)/0:0); catalyst: Glycerol-3-phosphate acyltransferase (GNPAT), glycerol-3-phosphate acyltransferase
3. LysoPA(18:2(9Z,12Z)/0:0) + Oleoyl-CoA => Coenzyme A + PA(18:2(9Z,12Z)/18:1(9Z)); catalyst: 1-Acyl-sn-glycerol-3-phosphate acyltransferase
4. PA(18:2(9Z,12Z)/18:1(9Z)) + Water => DG(18:2(9Z,12Z)/18:1(9Z)/0:0) + Phosphate; catalyst: Phosphatidate phosphatase
5. DG(18:2(9Z,12Z)/18:1(9Z)/0:0) + Stearidonoyl-CoA => TG(18:2(9Z,12Z)/18:1(9Z)/18:4(6Z,9Z,12Z,15Z)) + Coenzyme A; catalyst: Diacylglycerol O-acyltransferase

Proteins
Glycerol-3-phosphate dehydrogenase [NAD(+)], cytoplasmic (GPD1, Q5EA88)

Metabolites
Coenzyme A; DG(18:2(9Z,12Z)/18:1(9Z)/0:0); Dihydroxyacetone phosphate; Glycerol 3-phosphate; Hydrogen Ion; Linoleoyl-CoA; LysoPA(18:2(9Z,12Z)/0:0); NAD; NADH; Oleoyl-CoA; PA(18:2(9Z,12Z)/18:1(9Z)); Phosphate; Stearidonoyl-CoA; TG(18:2(9Z,12Z)/18:1(9Z)/18:4(6Z,9Z,12Z,15Z)); Water

References
PMID 16305752, PMID 16276094, PMID 11860120, PMID 19393038, PMID 11827942, PMID 12077321

Pathway: De Novo Triacylglycerol Biosynthesis TG(18:2(9Z,12Z)/18:1(9Z)/18:4(6Z,9Z,12Z,15Z)) (SMP0156729)